Ubiquinone and other terpenoid-quinone biosynthesis - Achromobacter sp. 77
KEGG pathway acho00130
Organism: Achromobacter sp. 77 (Prokaryotes > Bacteria > Betaproteobacteria > Achromobacter)
Projected from a reference pathway through KEGG orthologs, so not all of it need apply to this organism.
Only part of this genome's gene assignments is listed here.
Class: Metabolism > Metabolism of cofactors and vitamins

## Ubiquinone biosynthesis, prokaryotes, chorismate (+ polyprenyl-PP) => ubiquinol (module M00117, complete in this genome)
1. Chorismate <=> 4-Hydroxybenzoate. 4-Hydroxybenzoate + Pyruvate <=> Chorismate (R01302, EC 4.1.3.40). Catalysed by chorismate lyase: H4P35_10490.
2. 4-Hydroxybenzoate + all-trans-Polyprenyl diphosphate => 4-Hydroxy-3-polyprenylbenzoate. all-trans-Polyprenyl diphosphate + 4-Hydroxybenzoate <=> 4-Hydroxy-3-polyprenylbenzoate + Diphosphate (R05000, EC 2.5.1.39). Catalysed by 4-hydroxybenzoate polyprenyltransferase: ubiA (H4P35_26330).
3. 4-Hydroxy-3-polyprenylbenzoate => 2-Polyprenylphenol. 2-Polyprenylphenol + CO2 <=> 4-Hydroxy-3-polyprenylbenzoate (R04985, EC 4.1.1.98). Catalysed by 4-hydroxy-3-polyprenylbenzoate decarboxylase: ubiD (H4P35_20480); flavin prenyltransferase: H4P35_24855.
4. 2-Polyprenylphenol => 2-Polyprenyl-6-hydroxyphenol. 2-Polyprenylphenol + NADPH + H+ + Oxygen <=> 2-Polyprenyl-6-hydroxyphenol + NADP+ + H2O (R08768, EC 1.14.13.240). Catalysed by 2-polyprenylphenol 6-hydroxylase: H4P35_01750.
5. 2-Polyprenyl-6-hydroxyphenol => 2-Polyprenyl-6-methoxyphenol. 2-Polyprenyl-6-hydroxyphenol + S-Adenosyl-L-methionine <=> 2-Polyprenyl-6-methoxyphenol + S-Adenosyl-L-homocysteine (R08769, EC 2.1.1.222). Catalysed by 2-polyprenyl-6-hydroxyphenyl methylase / 3-demethylubiquinone-9 3-methyltransferase: ubiG (H4P35_06980).
6. 2-Polyprenyl-6-methoxyphenol => 2-Methoxy-6-all-trans-polyprenyl-1,4-benzoquinol. Reaction R12658.
7. 2-Methoxy-6-all-trans-polyprenyl-1,4-benzoquinol => 5-Methoxy-2-methyl-3-(all-trans-polyprenyl)benzene-1,4-diol. S-Adenosyl-L-methionine + 2-Methoxy-6-all-trans-polyprenyl-1,4-benzoquinol <=> S-Adenosyl-L-homocysteine + 5-Methoxy-2-methyl-3-(all-trans-polyprenyl)benzene-1,4-diol (R09737, EC 2.1.1.201). Catalysed by demethylmenaquinone methyltransferase / 2-methoxy-6-polyprenyl-1,4-benzoquinol methylase: ubiE (H4P35_02205).
8. 5-Methoxy-2-methyl-3-(all-trans-polyprenyl)benzene-1,4-diol => 3-Demethylubiquinol. 5-Methoxy-2-methyl-3-(all-trans-polyprenyl)benzene-1,4-diol + Reduced acceptor + Oxygen <=> 3-Demethylubiquinol + Acceptor + H2O (R12067, EC 1.14.99.60). Catalysed by 3-demethoxyubiquinol 3-hydroxylase: coq7 (H4P35_23005).
9. 3-Demethylubiquinol => Ubiquinol. S-Adenosyl-L-methionine + 3-Demethylubiquinol <=> S-Adenosyl-L-homocysteine + Ubiquinol (R12657, EC 2.1.1.64). Catalysed by 2-polyprenyl-6-hydroxyphenyl methylase / 3-demethylubiquinone-9 3-methyltransferase: ubiG.

## Ubiquinone biosynthesis, O2-independent, prokaryotes, chorismate (+ polyprenyl-PP) => ubiquinol (module M00989, partly present)
1. Chorismate <=> 4-Hydroxybenzoate. Reaction R01302 (H4P35_10490), as in step 1 of module M00117.
2. 4-Hydroxybenzoate + all-trans-Polyprenyl diphosphate => 4-Hydroxy-3-polyprenylbenzoate. Reaction R05000 (ubiA), as in step 2 of module M00117.
3. 4-Hydroxy-3-polyprenylbenzoate => 2-Polyprenylphenol. Reaction R04985 (ubiD, H4P35_24855), as in step 3 of module M00117.
4. 2-Polyprenylphenol => 2-Polyprenyl-6-hydroxyphenol. 2-Polyprenylphenol + Prephenate + Acceptor <=> 2-Polyprenyl-6-hydroxyphenol + Phenylpyruvate + CO2 + Reduced acceptor (R13439, EC 1.97.1.15). Catalysed by 2-(all-trans-polyprenyl)phenol 6-hydroxylase (prephenate) UbiU: H4P35_14320; 2-(all-trans-polyprenyl)phenol 6-hydroxylase (prephenate) UbiV: H4P35_14315.
5. 2-Polyprenyl-6-hydroxyphenol => 2-Polyprenyl-6-methoxyphenol. Reaction R08769 (ubiG), as in step 5 of module M00117.
6. 2-Polyprenyl-6-methoxyphenol => 2-Methoxy-6-all-trans-polyprenyl-1,4-benzoquinol. 2-Polyprenyl-6-methoxyphenol + Prephenate + Acceptor <=> 2-Methoxy-6-all-trans-polyprenyl-1,4-benzoquinol + Phenylpyruvate + CO2 + Reduced acceptor (R13440, EC 1.97.1.15). Catalysed by 2-(all-trans-polyprenyl)phenol 6-hydroxylase (prephenate) UbiU: H4P35_14320; 2-(all-trans-polyprenyl)phenol 6-hydroxylase (prephenate) UbiV: H4P35_14315.
7. 2-Methoxy-6-all-trans-polyprenyl-1,4-benzoquinol => 5-Methoxy-2-methyl-3-(all-trans-polyprenyl)benzene-1,4-diol. Reaction R09737 (ubiE), as in step 7 of module M00117.
8. 5-Methoxy-2-methyl-3-(all-trans-polyprenyl)benzene-1,4-diol => 3-Demethylubiquinol. 5-Methoxy-2-methyl-3-(all-trans-polyprenyl)benzene-1,4-diol + Prephenate + Acceptor <=> 3-Demethylubiquinol + Phenylpyruvate + CO2 + Reduced acceptor (R13441, EC 1.97.1.15). Catalysed by 2-(all-trans-polyprenyl)phenol 6-hydroxylase (prephenate) UbiU: H4P35_14320; 2-(all-trans-polyprenyl)phenol 6-hydroxylase (prephenate) UbiV: H4P35_14315.
9. 3-Demethylubiquinol => Ubiquinol. Reaction R12657 (ubiG), as in step 9 of module M00117.

## Further reactions
Demethylmenaquinol => Menaquinol. Demethylmenaquinol + S-Adenosyl-L-methionine <=> Menaquinol + S-Adenosyl-L-homocysteine (R09736, EC 2.1.1.163). Catalysed by demethylmenaquinone methyltransferase / 2-methoxy-6-polyprenyl-1,4-benzoquinol methylase: ubiE.
Phylloquinone => Phylloquinol. Phylloquinone + NADH + H+ <=> Phylloquinol + NAD+ (R03816, EC 1.6.5.2). Catalysed by NAD(P)H dehydrogenase (quinone): H4P35_14240.
Links 2-Polyprenyl-3-methyl-6-methoxy-1,4-benzoquinone and 2-Polyprenyl-3-methyl-5-hydroxy-6-methoxy-1,4-benzoquinone. 2-Polyprenyl-3-methyl-6-methoxy-1,4-benzoquinone + Reduced acceptor + Oxygen <=> 2-Polyprenyl-3-methyl-5-hydroxy-6-methoxy-1,4-benzoquinone + Acceptor + H2O (R08775, EC 1.14.13.-). Catalysed by 3-demethoxyubiquinol 3-hydroxylase: coq7.
Menaquinone => Menaquinol. Menaquinone + H+ + NADH <=> Menaquinol + NAD+ (R02964, EC 1.6.5.2). Catalysed by NAD(P)H dehydrogenase (quinone): H4P35_14240.
3-(4-Hydroxyphenyl)pyruvate => Homogentisate. 3-(4-Hydroxyphenyl)pyruvate + Oxygen <=> Homogentisate + CO2 (R02521, EC 1.13.11.27). Catalysed by 4-hydroxyphenylpyruvate dioxygenase: hppD (H4P35_03370).
4-Hydroxybenzoyl-CoA => 4-Hydroxybenzoate. 4-Hydroxybenzoyl-CoA + H2O <=> 4-Hydroxybenzoate + CoA (R01301, EC 3.1.2.23). Catalysed by 4-hydroxybenzoyl-CoA thioesterase: H4P35_02525.
2-Polyprenyl-6-methoxy-1,4-benzoquinone + S-Adenosyl-L-methionine <=> 2-Polyprenyl-3-methyl-6-methoxy-1,4-benzoquinone + S-Adenosyl-L-homocysteine (R08774). Catalysed by demethylmenaquinone methyltransferase / 2-methoxy-6-polyprenyl-1,4-benzoquinol methylase: ubiE.

## Modules complete in this genome
Ubiquinone biosynthesis, prokaryotes, chorismate (+ polyprenyl-PP) => ubiquinol (M00117)
